One subsystem of GCF_000020425.1-checkpoint (canc1993/cheshire-gapfilling), a genome-scale metabolic model of an organism or community that the file does not name: 116 reactions and 68 genes.
The model file names no subsystems; reactions are grouped by the subsystem or pathway that their identifiers have in BiGG, VMH, KEGG or MetaCyc, so a group may be only a fragment of its pathway.

- Chorismate + L-Glutamine -> 4-amino-4-deoxychorismate + L-Glutamate in the cytosol. 4-amino-4-deoxychorismate synthase (EC 2.6.1.85), encoded by G_WP_012576528_1 or WP_012576808.1 or WP_012577416.1 or (G_WP_012576528_1 and WP_012576808.1) or (G_WP_012576808_1 and WP_077323857.1).
- 4-amino-4-deoxychorismate -> 4-Aminobenzoate + H+ + Pyruvate in the cytosol. 4-aminobenzoate synthase (EC 4.1.3.38), no gene assigned.
- 4-Aminobenzoate + 6-hydroxymethyl-dihydropterin pyrophosphate -> Dihydropteroate + Diphosphate in the cytosol. Dihydropteroate synthase (EC 2.5.1.15), encoded by WP_012576958.1.
- ATP + Dihydropteroate + L-Glutamate -> ADP + 7,8-Dihydrofolate + H+ + Phosphate in the cytosol. Dihydrofolate synthase (EC 6.3.2.17), encoded by G_WP_012576958_1 or WP_041981815.1.
- 7,8-Dihydrofolate + H+ + NADPH <-> NADP+ + 5,6,7,8-Tetrahydrofolate in the cytosol. Dihydrofolate reductase (EC 1.5.1.3), encoded by WP_014485141.1.
- Glyceraldehyde 3-phosphate + H+ + Pyruvate -> CO2 + 1-deoxy-D-xylulose 5-phosphate in the cytosol. 1-deoxy-D-xylulose 5-phosphate synthase (EC 2.2.1.7), encoded by WP_012578257.1.
- 1-deoxy-D-xylulose 5-phosphate + H+ + NADPH -> 2-C-methyl-D-erythritol 4-phosphate + NADP+ in the cytosol. 1-deoxy-D-xylulose reductoisomerase (EC 1.1.1.267), encoded by WP_012577163.1.
- 2-C-methyl-D-erythritol 4-phosphate + CTP + H+ -> 4-(cytidine 5'-diphospho)-2-C-methyl-D-erythritol + Diphosphate in the cytosol. 2-C-methyl-D-erythritol 4-phosphate cytidylyltransferase (EC 2.7.7.60), encoded by WP_012576784.1.
- 4-(cytidine 5'-diphospho)-2-C-methyl-D-erythritol + ATP -> 2-phospho-4-(cytidine 5'-diphospho)-2-C-methyl-D-erythritol + ADP + H+ in the cytosol. 4-(cytidine 5'-diphospho)-2-C-methyl-D-erythritol kinase (EC 2.7.1.148), encoded by WP_012578695.1.
- 2-phospho-4-(cytidine 5'-diphospho)-2-C-methyl-D-erythritol -> 2-C-methyl-D-erythritol 2,4-cyclodiphosphate + CMP in the cytosol. 2-C-methyl-D-erythritol 2,4-cyclodiphosphate synthase (EC 4.6.1.12), encoded by WP_012578058.1.
- 2-C-methyl-D-erythritol 2,4-cyclodiphosphate + NADH -> 1-hydroxy-2-methyl-2-(E)-butenyl 4-diphosphate + H2O + NAD+ in the cytosol. 2C-methyl-D-erythritol 2,4 cyclodiphosphate dehydratase, encoded by WP_077323670.1.
- H+ + 1-hydroxy-2-methyl-2-(E)-butenyl 4-diphosphate + NADH -> Dimethylallyl diphosphate + H2O + NAD+ in the cytosol. 1-hydroxy-2-methyl-2-(E)-butenyl 4-diphosphate reductase (dmpp) (EC 1.17.1.2), encoded by G_WP_012578053_1 or WP_077323758.1.
- Dimethylallyl diphosphate + Isopentenyl diphosphate -> Geranyl diphosphate + Diphosphate in the cytosol. Dimethylallyltranstransferase (EC 2.5.1.1), no gene assigned.
- Geranyl diphosphate + Isopentenyl diphosphate -> Farnesyl diphosphate + Diphosphate in the cytosol. Geranyltranstransferase (EC 2.5.1.10), no gene assigned.
- Farnesyl diphosphate + 5 Isopentenyl diphosphate -> All-trans-Octaprenyl diphosphate + 5 Diphosphate in the cytosol. Octaprenyl pyrophosphate synthase (EC 2.5.1.90), encoded by WP_077323768.1.
- 1,4-Dihydroxy-2-naphthoate + All-trans-Octaprenyl diphosphate -> 2-Demethylmenaquinone 8 + CO2 + H+ + Diphosphate in the cytosol. 1,4-dihydroxy-2-naphthoate octaprenyltransferase, encoded by WP_012578422.1.
- 1,4-Dihydroxy-2-naphthoate + H+ + All-trans-Octaprenyl diphosphate -> 2-Demethylmenaquinol 8 + CO2 + Diphosphate in the cytosol. 1,4-dihydroxy-2-naphthoate octaprenyltransferase (EC 2.5.1.74), encoded by WP_012578422.1.
- 2-Demethylmenaquinol 8 + S-Adenosyl-L-methionine -> S-Adenosyl-L-homocysteine + H+ + Menaquinol 8 in the cytosol. S-adenosylmethione:2-demthylmenaquinole methyltransferase (menaquinone 8) (EC 2.1.1.163), no gene assigned.
- Farnesyl diphosphate + 8 Isopentenyl diphosphate -> 8 Diphosphate + Undecaprenyl diphosphate in the cytosol. Undecaprenyl diphosphate synthase (EC 2.5.1, 2.5.1.31, 2.5.1.), encoded by WP_012577167.1.
- H+ + 1-hydroxy-2-methyl-2-(E)-butenyl 4-diphosphate + NADH -> H2O + Isopentenyl diphosphate + NAD+ in the cytosol. 1-hydroxy-2-methyl-2-(E)-butenyl 4-diphosphate reductase (ipdp) (EC 1.17.1.2), encoded by G_WP_012578053_1 or WP_077323758.1.
- 2-C-methyl-D-erythritol 2,4-cyclodiphosphate + 2 Flavodoxin reduced + H+ -> 2 Flavodoxin semi oxidized + 1-hydroxy-2-methyl-2-(E)-butenyl 4-diphosphate + H2O in the cytosol. 2C-methyl-D-erythritol 2,4 cyclodiphosphate dehydratase, encoded by WP_077323670.1.
- ATP + L-Cysteine + 1-deoxy-D-xylulose 5-phosphate + L-Tyrosine -> 4-Methyl-5-(2-phosphoethyl)-thiazole + L-Alanine + AMP + CO2 + H+ + H2O + Diphosphate + 4-Hydroxy-benzyl alcohol in the cytosol. Thiazole phosphate synthesis, encoded by G_WP_012577280_1 or WP_012578160.1 or (G_WP_012577280_1 and WP_012578160.1).
- 2-Methyl-4-amino-5-hydroxymethylpyrimidine diphosphate + 4-Methyl-5-(2-phosphoethyl)-thiazole + H+ -> Diphosphate + Thiamin monophosphate in the cytosol. Thiamine-phosphate diphosphorylase (EC 2.5.1.3), encoded by WP_014484704.1.
- ATP + Thiamin monophosphate -> ADP + Thiamine diphosphate in the cytosol. Thiamine-phosphate kinase (EC 2.7.4.16), no gene assigned.
- 2 H2O + Thiamine diphosphate -> H+ + 2 Phosphate + Thiamin in the cytosol. Acidphosphatase (EC 3.1.3.2), no gene assigned.
- L-Alanine + Pyridoxal 5'-phosphate -> Pyridoxamine 5'-phosphate + Pyruvate in the cytosol. Alanine transaminase, encoded by WP_012578137.1.
- H2O + O2 + Pyridoxamine 5'-phosphate -> Hydrogen peroxide + Ammonium + Pyridoxal 5'-phosphate in the cytosol. Pyridoxamine 5'-phosphate oxidase (EC 1.4.3.5), no gene assigned.
- D-Alanine + Pyridoxal 5'-phosphate -> Pyridoxamine 5'-phosphate + Pyruvate in the cytosol. D-alanine transaminase, encoded by WP_012578137.1.
- H2O + Pyridoxal 5'-phosphate -> Phosphate + Pyridoxal in the cytosol. Pyridoxal 5-phosphate phosphatase (EC 3.1.3.74), encoded by WP_012577795.1.
- ATP + Pyridoxal -> ADP + H+ + Pyridoxal 5'-phosphate in the cytosol. Pyridoxal kinase (EC 2.7.1.35), no gene assigned.
- ATP + Dehydroglycine + 1-deoxy-D-xylulose 5-phosphate + H+ + IscS with bound sulfur + NADPH -> 4-Methyl-5-(2-phosphoethyl)-thiazole + AMP + CO2 + 2 H2O + IscS sulfur acceptor protein + NADP+ + Diphosphate in the cytosol. Thiazole phosphate synthesis, encoded by G_WP_012577280_1 or WP_012578159.1 or (G_WP_012577280_1 and WP_012578159.1).
- L-Cysteine + IscS sulfur acceptor protein -> L-Alanine + IscS with bound sulfur in the cytosol. ISC Cysteine desulfuration, encoded by WP_012577280.1.
- [2Fe-1S] desulfurated iron-sulfur cluster + IscS with bound sulfur + IscU scaffold protein -> 4 H+ + IscS sulfur acceptor protein + IscU with bound [2Fe-2S] cluster in the cytosol. ISC [2Fe-2S] regeneration, encoded by WP_012577280.1.
- FADH2 + 2 Fe2+ + 2 IscS with bound sulfur + IscU with bound [2Fe-2S] cluster -> FAD + 6 H+ + 2 IscS sulfur acceptor protein + IscU with two bound [2Fe-2S] clusters in the cytosol. ISC [2Fe-2S] Synthesis II, encoded by WP_012577280.1.
- FADH2 + 2 H+ + IscU with two bound [2Fe-2S] clusters -> FAD + IscU with bound [4Fe-4S] cluster in the cytosol. ISC [4Fe-4S] Reduction, encoded by WP_012577280.1.
- 4 H+ + IscU with bound [4Fe-4S] cluster -> [4Fe-4S] iron-sulfur cluster + IscU scaffold protein in the cytosol. ISC [4Fe-4S] Transfer, encoded by WP_012577280.1.
- [4Fe-4S] iron-sulfur cluster + 2 S-Adenosyl-L-methionine + H+ + NAD+ + Octanoate (protein bound) -> [2Fe-2S] iron-sulfur cluster + 2 5'-Deoxyadenosine + 2 Fe2+ + Lipoate (protein bound) + 2 L-Methionine + NADH in the cytosol. Lipoate synthase, no gene assigned.
- [2Fe-2S] iron-sulfur cluster + S-Adenosyl-L-methionine + Dethiobiotin -> [2Fe-1S] desulfurated iron-sulfur cluster + Biotin + 5'-Deoxyadenosine + H+ + L-Methionine in the cytosol. Biotin synthase, no gene assigned.
- [2Fe-1S] desulfurated iron-sulfur cluster + ATP + H2O + SufBCD scaffold complex + SufSE with bound sulfur -> ADP + 5 H+ + Phosphate + SufBCD with bound [2Fe-2S] cluster + SufSE sulfur acceptor complex in the cytosol. SUF [2Fe-2S] regeneration, encoded by G_WP_012577907_1 or WP_012577908.1 or WP_012577909.1 or (G_WP_012577907_1 and WP_012577908.1) or (G_WP_012577907_1 and WP_012577909.1) or (G_WP_012577908_1 and WP_012577909.1) or (G_WP_012577907_1 and WP_012577908.1 and WP_012577909.1).
- ATP + FADH2 + 2 Fe2+ + H2O + SufBCD with bound [2Fe-2S] cluster + 2 SufSE with bound sulfur -> ADP + FAD + 7 H+ + Phosphate + SufBCD with two bound [2Fe-2S] clusters + 2 SufSE sulfur acceptor complex in the cytosol. SUF [2Fe-2S] Synthesis II, encoded by G_WP_012577907_1 or WP_012577908.1 or WP_012577909.1 or (G_WP_012577907_1 and WP_012577908.1) or (G_WP_012577907_1 and WP_012577909.1) or (G_WP_012577908_1 and WP_012577909.1) or (G_WP_012577907_1 and WP_012577908.1 and WP_012577909.1).
- FADH2 + 2 H+ + SufBCD with two bound [2Fe-2S] clusters -> FAD + SufBCD with bound [4Fe-4S] cluster in the cytosol. SUF [4Fe-4S] Reduction, encoded by G_WP_012577907_1 or WP_012577908.1 or WP_012577909.1 or (G_WP_012577907_1 and WP_012577908.1) or (G_WP_012577907_1 and WP_012577909.1) or (G_WP_012577908_1 and WP_012577909.1) or (G_WP_012577907_1 and WP_012577908.1 and WP_012577909.1).
- 4 H+ + SufBCD with bound [4Fe-4S] cluster -> [4Fe-4S] iron-sulfur cluster + SufBCD scaffold complex in the cytosol. SUF [4Fe-4S] Transfer, encoded by G_WP_012577907_1 or WP_012577908.1 or WP_012577909.1 or (G_WP_012577907_1 and WP_012577908.1) or (G_WP_012577907_1 and WP_012577909.1) or (G_WP_012577908_1 and WP_012577909.1) or (G_WP_012577907_1 and WP_012577908.1 and WP_012577909.1).
- L-Cysteine + SufSE sulfur acceptor complex -> L-Alanine + SufSE with bound sulfur in the cytosol. SUF Cysteine desulfuration, no gene assigned.
- 4 H+ + SufBCD with bound [2Fe-2S] cluster -> [2Fe-2S] iron-sulfur cluster + SufBCD scaffold complex in the cytosol. SUF [2Fe-2S] Transfer, encoded by G_WP_012577907_1 or WP_012577908.1 or WP_012577909.1 or (G_WP_012577907_1 and WP_012577908.1) or (G_WP_012577907_1 and WP_012577909.1) or (G_WP_012577908_1 and WP_012577909.1) or (G_WP_012577907_1 and WP_012577908.1 and WP_012577909.1).
- Dethiobiotin + 2 Sulfur <-> Biotin + Hydrogen sulfide in the cytosol. Biotin synthase (EC 2.8.1.6), no gene assigned.
- 5'-Deoxyadenosine + H2O -> 5'-deoxyribose + Adenine in the cytosol. 5'-deoxyadenosine nuclosidase, no gene assigned.
- Fe2+ + Protoporphyrin -> 2 H+ + Protoheme in the cytosol. Ferrochelatase (EC 4.99.1.1), no gene assigned.
- 4 H+ + IscU with bound [2Fe-2S] cluster -> [2Fe-2S] iron-sulfur cluster + IscU scaffold protein in the cytosol. ISC [2Fe-2S] Transfer, encoded by WP_012577280.1.
- ATP + L-Glutamate + TRNA (Glu) -> AMP + L-Glutamyl-tRNA(Glu) + Diphosphate in the cytosol. Glutamyl-tRNA synthetase (EC 6.1.1.24), encoded by G_WP_012576641_1 or WP_012578594.1.
- L-Glutamyl-tRNA(Glu) + H+ + NADPH -> L-Glutamate 1-semialdehyde + NADP+ + TRNA (Glu) in the cytosol. Glutamyl-tRNA reductase (EC 1.2.1.70), no gene assigned.
- L-Glutamate 1-semialdehyde <-> 5-Amino-4-oxopentanoate in the cytosol. Glutamate-1-semialdehyde aminotransferase (EC 5.4.3.8), no gene assigned.
- 2 5-Amino-4-oxopentanoate -> H+ + 2 H2O + Porphobilinogen in the cytosol. Porphobilinogen synthase (EC 4.2.1.24), no gene assigned.
- H2O + 4 Porphobilinogen -> Hydroxymethylbilane + 4 Ammonium in the cytosol. Hydroxymethylbilane synthase (EC 4.3.1.8), no gene assigned.
- Hydroxymethylbilane -> H2O + Uroporphyrinogen III in the cytosol. Uroporphyrinogen-III synthase (EC 4.2.1.75), no gene assigned.
- 4 H+ + Uroporphyrinogen III -> 4 CO2 + Coproporphyrinogen III in the cytosol. Uroporphyrinogen decarboxylase (uroporphyrinogen III) (EC 4.1.1.37), no gene assigned.
- Coproporphyrinogen III + 2 H+ + O2 -> 2 CO2 + 2 H2O + Protoporphyrinogen IX in the cytosol. Coproporphyrinogen oxidase (O2 required) (EC 1.3.3.3), encoded by WP_012577805.1.
- 1.5 O2 + Protoporphyrinogen IX -> 3 H2O + Protoporphyrin in the cytosol. Protoporphyrinogen oxidase (aerobic) (EC 1.3.3.4), no gene assigned.
- 2 S-Adenosyl-L-methionine + Coproporphyrinogen III -> 2 CO2 + 2 5'-Deoxyadenosine + 2 L-Methionine + Protoporphyrinogen IX in the cytosol. Oxygen Independent coproporphyrinogen-III oxidase (EC 1.3.99.22), encoded by WP_012577805.1.
- L-Glutamate + 2-Oxo-3-hydroxy-4-phosphobutanoate <-> 2-Oxoglutarate + O-Phospho-4-hydroxy-L-threonine in the cytosol. O-Phospho-4-hydroxy-L-threonine:2-oxoglutarate aminotransferase (EC 2.6.1.52), encoded by WP_012578412.1.
- H2O + O-Phospho-4-hydroxy-L-threonine -> 4-Hydroxy-L-threonine + Phosphate in the cytosol. 4-Hydroxy-L-threonine synthase (EC 4.2.3.1), encoded by WP_012578138.1.
- 4-Hydroxy-L-threonine + ATP -> ADP + H+ + O-Phospho-4-hydroxy-L-threonine in the cytosol. 4-Hydroxy-L-threonine kinase (EC 2.7.1), no gene assigned.
- 5-amino-1-(5-phospho-D-ribosyl)imidazole + H2O + NAD+ -> 4-Amino-2-methyl-5-phosphomethylpyrimidine + 2 Formate + 3 H+ + NADH in the cytosol. 4-amino-2-methyl-5-phosphomethylpyrimidine synthetase, encoded by WP_012577180.1.
- 4-Amino-2-methyl-5-phosphomethylpyrimidine + ATP -> 2-Methyl-4-amino-5-hydroxymethylpyrimidine diphosphate + ADP in the cytosol. Phosphomethylpyrimidine kinase (EC 2.7.4.7), encoded by WP_014484704.1.
- L-Aspartate + Ubiquinone-8 -> H+ + Iminoaspartate + Ubiquinol-8 in the cytosol. L-aspartate oxidase, encoded by WP_012577278.1.
- Dihydroxyacetone phosphate + Iminoaspartate -> 2 H2O + Phosphate + Quinolinate in the cytosol. Quinolinate synthase (EC 2.5.1.72), encoded by WP_012577277.1.
- 2 H+ + 5-Phospho-alpha-D-ribose 1-diphosphate + Quinolinate -> CO2 + Nicotinate D-ribonucleotide + Diphosphate in the cytosol. Nicotinate-nucleotide diphosphorylase (carboxylating) (EC 2.4.2.19), encoded by WP_012577279.1.
- L-Aspartate + Menaquinone 8 -> H+ + Iminoaspartate + Menaquinol 8 in the cytosol. L-aspartate oxidase, encoded by WP_012577278.1.
- L-Aspartate + Fumarate -> H+ + Iminoaspartate + Succinate in the cytosol. L-aspartate oxidase (EC 1.5.99), encoded by WP_012577278.1.
- L-Aspartate + O2 -> H+ + Hydrogen peroxide + Iminoaspartate in the cytosol. L-aspartate oxidase (EC 1.4.3.16), encoded by WP_012577278.1.
- Chorismate -> 4-Hydroxybenzoate + Pyruvate in the cytosol. Chorismate pyruvate lyase (EC 4.1.3.40), encoded by WP_012577416.1.
- D-Ribulose 5-phosphate -> 3,4-dihydroxy-2-butanone 4-phosphate + Formate + H+ in the cytosol. 3,4-Dihydroxy-2-butanone-4-phosphate synthase (EC 4.1.99.12), encoded by WP_012576811.1.
- 4-(1-D-Ribitylamino)-5-aminouracil + 3,4-dihydroxy-2-butanone 4-phosphate -> 6,7-Dimethyl-8-(1-D-ribityl)lumazine + 2 H2O + Phosphate in the cytosol. Riboflavin synthase (EC 2.5.1.78), encoded by G_WP_012576810_1 or WP_012576812.1 or (G_WP_012576810_1 and WP_012576812.1).
- 2 6,7-Dimethyl-8-(1-D-ribityl)lumazine -> 4-(1-D-Ribitylamino)-5-aminouracil + Riboflavin in the cytosol. Riboflavin synthase (EC 2.5.1.9), encoded by G_WP_012576810_1 or WP_012576812.1 or (G_WP_012576810_1 and WP_012576812.1).
- ATP + Riboflavin -> ADP + FMN + H+ in the cytosol. Riboflavin kinase (EC 2.7.1.26), encoded by WP_012578454.1.
- ATP + FMN + H+ -> FAD + Diphosphate in the cytosol. FMN adenylyltransferase (EC 2.7.7.2), encoded by WP_012578454.1.
- D-Erythrose 4-phosphate + H2O + NAD+ <-> 4-Phospho-D-erythronate + 2 H+ + NADH in the cytosol. Erythrose 4-phosphate dehydrogenase (EC 1.2.1.72), encoded by WP_012577270.1.
- 4-Phospho-D-erythronate + NAD+ <-> H+ + NADH + 2-Oxo-3-hydroxy-4-phosphobutanoate in the cytosol. Erythronate 4-phosphate (4per) dehydrogenase (EC 1.1.1.290), no gene assigned.
- ATP + GDP -> AMP + H+ + Guanosine 3',5'-bis(diphosphate) in the cytosol. GDP diphosphokinase (EC 2.7.6.5), encoded by WP_077323774.1.
- H2O + Guanosine 3',5'-bis(diphosphate) -> GDP + Diphosphate in the cytosol. Guanosine-3',5'-bis(diphosphate) 3'-diphosphatase (EC 3.1.7.2), encoded by WP_077323774.1.
- Oxidized glutathione + H+ + NADPH <-> 2 Reduced glutathione + NADP+ in the cytosol. Glutathione oxidoreductase (EC 1.8.1.7), no gene assigned.
- GTP + H2O -> 2-Amino-4-hydroxy-6-(erythro-1,2,3-trihydroxypropyl)dihydropteridine triphosphate + Formate + H+ in the cytosol. GTP cyclohydrolase I (EC 3.5.4.16), encoded by WP_012576957.1.
- 2-Amino-4-hydroxy-6-(erythro-1,2,3-trihydroxypropyl)dihydropteridine triphosphate + H2O -> Dihydroneopterin monophosphate + H+ + Diphosphate in the cytosol. Dihydroneopterin triphosphate pyrophosphatase (EC 3.6.1.67), encoded by WP_012578274.1.
- Dihydroneopterin monophosphate + H2O -> Dihydroneopterin + Phosphate in the cytosol. Dihydroneopterin monophosphate dephosphorylase (EC 3.6.1.-), encoded by WP_012578274.1.
- Dihydroneopterin <-> 6-hydroxymethyl dihydropterin + Glycolaldehyde in the cytosol. Dihydroneopterin aldolase reversible (EC 4.1.2.25), encoded by WP_012576959.1.
- 6-hydroxymethyl dihydropterin + ATP -> 6-hydroxymethyl-dihydropterin pyrophosphate + AMP + H+ in the cytosol. 6-hydroxymethyl-dihydropterin pyrophosphokinase (EC 2.7.6.3), encoded by WP_012576959.1.
- GTP + 3 H2O -> 2,5-Diamino-6-(ribosylamino)-4-(3H)-pyrimidinone 5'-phosphate + Formate + 2 H+ + Diphosphate in the cytosol. GTP cyclohydrolase II (25drapp) (EC 3.5.4.25), encoded by WP_012576811.1.
- 2,5-Diamino-6-(ribosylamino)-4-(3H)-pyrimidinone 5'-phosphate + H+ + H2O -> 5-Amino-6-(5'-phosphoribosylamino)uracil + Ammonium in the cytosol. Diaminohydroxyphosphoribosylaminopryrimidine deaminase (25drapp) (EC 3.5.4.26), encoded by G_WP_011068625_1 or WP_012576809.1.
- 5-Amino-6-(5'-phosphoribosylamino)uracil + H+ + NADPH -> 5-Amino-6-(5'-phosphoribitylamino)uracil + NADP+ in the cytosol. 5-amino-6-(5-phosphoribosylamino)uracil reductase (EC 1.1.1.193), encoded by G_WP_012576809_1 or (G_WP_012576810_1 and WP_012576812.1).
- 5-Amino-6-(5'-phosphoribitylamino)uracil + H2O -> 4-(1-D-Ribitylamino)-5-aminouracil + Phosphate in the cytosol. Pyrimidine phosphatase (EC 3.1.3.-), encoded by G_WP_012576810_1 and WP_012576812.1.
- ATP + GTP -> AMP + Guanosine 3'-diphosphate 5'-triphosphate + H+ in the cytosol. GTP diphosphokinase (EC 2.7.6.5), encoded by G_WP_077323762_1 or WP_077323774.1.
- Guanosine 3'-diphosphate 5'-triphosphate + H2O -> GTP + Diphosphate in the cytosol. Guanosine 3'-diphosphate 5'-triphosphate 3'-diphosphatase (EC 3.1.7.2), encoded by WP_077323774.1.
- Guanosine 3'-diphosphate 5'-triphosphate + H2O -> H+ + Phosphate + Guanosine 3',5'-bis(diphosphate) in the cytosol. Guanosine-5'-triphosphate,3'-diphosphate diphosphatase (EC 3.6.1.40), encoded by WP_012578124.1.
- 4-Methyl-5-(2-hydroxyethyl)-thiazole + ATP -> 4-Methyl-5-(2-phosphoethyl)-thiazole + ADP + H+ in the cytosol. Hydroxyethylthiazole kinase (EC 2.7.1.50), encoded by WP_012577181.1.
- 4-Amino-5-hydroxymethyl-2-methylpyrimidine + ATP -> 4-Amino-2-methyl-5-phosphomethylpyrimidine + ADP + H+ in the cytosol. Hydroxymethylpyrimidine kinase (ATP) (EC 2.7.1.49), encoded by WP_014484704.1.
- H+ + Octanoyl-ACP (n-C8:0ACP) -> Acyl carrier protein + Octanoate (protein bound) in the cytosol. Lipoyl(octanoyl) transferase, no gene assigned.
- 3-Methyl-2-oxobutanoate + H2O + 5,10-Methylenetetrahydrofolate -> 2-Dehydropantoate + 5,6,7,8-Tetrahydrofolate in the cytosol. 3-methyl-2-oxobutanoate hydroxymethyltransferase (EC 2.1.2.11), no gene assigned.
- 2-Dehydropantoate + H+ + NADPH -> NADP+ + (R)-Pantoate in the cytosol. 2-dehydropantoate 2-reductase (EC 1.1.1.169), encoded by WP_012576586.1.
- Beta-Alanine + ATP + (R)-Pantoate -> AMP + H+ + (R)-Pantothenate + Diphosphate in the cytosol. Pantothenate synthase (EC 6.3.2.1), encoded by WP_012577514.1.
- ATP + (R)-Pantothenate -> D-4'-Phosphopantothenate + ADP + H+ in the cytosol. Pantothenate kinase (EC 2.7.1.33), encoded by WP_012578287.1.
- D-4'-Phosphopantothenate + CTP + L-Cysteine -> N-((R)-4-Phosphopantothenoyl)-L-cysteine + CMP + H+ + Diphosphate in the cytosol. Phosphopantothenate-cysteine ligase (EC 6.3.2.5), encoded by WP_012578286.1.
- N-((R)-4-Phosphopantothenoyl)-L-cysteine + H+ -> CO2 + Pantetheine 4'-phosphate in the cytosol. Phosphopantothenoylcysteine decarboxylase (EC 4.1.1.36), encoded by WP_012578286.1.
- ATP + H+ + Pantetheine 4'-phosphate -> Dephospho-CoA + Diphosphate in the cytosol. Pantetheine-phosphate adenylyltransferase (EC 2.7.7.3), encoded by WP_012576826.1.
- ATP + Dephospho-CoA -> ADP + CoA + H+ in the cytosol. Dephospho-CoA kinase (EC 2.7.1.24), encoded by WP_012578052.1.
- H2O + NAD+ -> AMP + 2 H+ + NMN in the cytosol. NAD diphosphatase (EC 3.6.1.9), encoded by G_WP_012577120_1 or WP_012578343.1.
- ATP + H+ + NMN -> NAD+ + Diphosphate in the cytosol. Nicotinamide-nucleotide adenylyltransferase (EC 2.7.7.18), encoded by WP_014485048.1.
- ATP + NAD+ -> ADP + H+ + NADP+ in the cytosol. NAD kinase (EC 2.7.1.23), encoded by WP_012578151.1.
- H2O + NAD+ -> ADPribose + H+ + Nicotinamide in the cytosol. NAD nucleosidase (EC 3.5.1.-), no gene assigned.
- H2O + Nicotinamide -> Nicotinate + Ammonium in the cytosol. Nicotinamidase (EC 3.5.1.19), encoded by WP_041982029.1.
- ATP + Deamino-NAD+ + Ammonium -> AMP + H+ + NAD+ + Diphosphate in the cytosol. NAD synthase (nh3) (EC 6.3.1.5), encoded by WP_012578017.1.
- O-Succinylbenzoyl-CoA -> CoA + 1,4-Dihydroxy-2-naphthoate in the cytosol. Naphthoate synthase (EC 4.1.3.36), no gene assigned.
- ATP + H+ + Octanoate (n-C8:0) -> AMP + Octanoate (protein bound) + Diphosphate in the cytosol. Octanoate non-lipoylated apo domain ligase, no gene assigned.
- ATP + N Ribosylnicotinamide C11H15N2O5 -> ADP + H+ + NMN in the cytosol. Ribosylnicotinamide kinase (EC 2.7.1.22), encoded by WP_012578219.1.
- S-Adenosyl-L-methionine + NADPH + L-Tyrosine -> P-Cresol + 5'-Deoxyadenosine + Dehydroglycine + H+ + L-Methionine + NADP+ in the cytosol. Tyrosine lyase (EC 4.1.99.19), encoded by WP_012578160.1.
- L-Aspartate + H+ -> Beta-Alanine + CO2 in the cytosol. Aspartate 1-decarboxylase (EC 4.1.1.15), no gene assigned.
- H2O + Pyridoxine 5'-phosphate -> Phosphate + Pyridoxine in the cytosol. Pyridoxine 5-phosphate phosphatase (EC 3.1.3.74), encoded by WP_012577795.1.
- ATP + Pyridoxine -> ADP + H+ + Pyridoxine 5'-phosphate in the cytosol. Pyridoxine kinase (EC 2.7.1.35), no gene assigned.

Subsystem: Cofactor and Prosthetic Group Biosynthesis